AGORA2 Escherichia coli EC1735: Flavonoid, isoflavonoid, and polyphenol metabolism
Organism: Escherichia coli EC1735
24 reactions and 21 genes.

- S-Adenosyl-L-methionine + zymosterol <-> S-Adenosyl-L-homocysteine + Fecosterol + H+ in the cytosol. S-Adenosyl-L-methionine:zymosterol C-methyltransferase, encoded by BE10_RS08205 or WP_000816232.1.
- S-Adenosyl-L-methionine + Cycloartenol <-> 24-Methylenecycloartanol + S-Adenosyl-L-homocysteine + H+ in the cytosol. S-Adenosyl-L-methionine: Cycloartenol Methyltransferase, encoded by WP_000816232.1 or BE10_RS08205.
- Protein N6,N6-dimethyl-L-lysine + S-Adenosyl-L-methionine <-> Protein N6,N6,N6-trimethyl-L-lysine + S-Adenosyl-L-homocysteine in the cytosol. S-Adenosyl-L-methionine:cytochrome-c-L-lysine N6-methyltransferase, encoded by BE10_RS11035.
- S-Adenosyl-L-methionine + Calmodulin L-lysine <-> S-Adenosyl-L-homocysteine + Calmodulin N6-methyl-L-lysine + H+ in the cytosol. S-Adenosyl-L-methionine:calmodulin-L-lysine N6-methyltransferase, encoded by BE10_RS11035.
- 16-Methoxy-2,3-dihydro-3-hydroxytabersonine + S-Adenosyl-L-methionine <-> S-Adenosyl-L-homocysteine + Deacetoxyvindoline + H+ in the cytosol. S-adenosyl-L-methionine:16-methoxy-2,3-dihydro-3-hydroxytabersonine N-methyltransferase, encoded by BE10_RS23820 or WP_000805473.1.
- S-Adenosyl-L-methionine + Apigenin <-> Acacetin + S-Adenosyl-L-homocysteine + H+ in the cytosol. S-Adenosyl-L-methionine:5,7,4-trihydroxyflavone 4-O-methyltransferase, encoded by WP_000098902.1 or BE10_RS14350.
- Caffeoyl-CoA + Pelargonidin 3,5-di-beta-D-glucoside <-> CoA + H+ + Pelargonidin 3-glucoside 5-caffeoylglucoside in the cytosol. hydroxycinnamoyl-CoA:anthocyanidin 3,5-diglucoside 5-O-glucoside-6-O-hydroxycinnamoyltransferase, encoded by BE10_RS03480.
- Caffeoyl-CoA + Delphinidin 3,5-diglucoside <-> CoA + Delphinidin 3-glucoside 5-caffoyl-glucoside + H+ in the cytosol. hydroxycinnamoyl-CoA:anthocyanidin 3,5-diglucoside 5-O-glucoside-6-O-hydroxycinnamoyltransferase, encoded by BE10_RS03480.
- 4-coumaroyl-CoA(4-) + Pelargonidin 3,5-di-beta-D-glucoside <-> Pelargonidin 3-O-beta-D-glucoside 5-O-(6-coumaroyl-beta-D-glucoside) + CoA in the cytosol. hydroxycinnamoyl-CoA:anthocyanidin 3,5-diglucoside 5-O-glucoside-6-O-hydroxycinnamoyltransferase, encoded by BE10_RS03480.
- 4-coumaroyl-CoA(4-) + Delphinidin 3,5-diglucoside <-> Delphinidin 3-O-beta-D-glucoside 5-O-(6-coumaroyl-beta-D-glucoside) + CoA in the cytosol. hydroxycinnamoyl-CoA:anthocyanidin 3,5-diglucoside 5-O-glucoside-6-O-hydroxycinnamoyltransferase, encoded by BE10_RS03480.
- Caffeoyl-CoA + Cyanin <-> Cyanidin 3-glucoside 5-caffeoylglucoside + CoA + H+ in the cytosol. hydroxycinnamoyl-CoA:anthocyanidin 3,5-diglucoside 5-O-glucoside-6-O-hydroxycinnamoyltransferase, encoded by BE10_RS03480.
- 4-coumaroyl-CoA(4-) + Cyanin <-> Cyanidin 3-O-beta-D-glucoside 5-O-(6-coumaroyl-beta-D-glucoside) + CoA in the cytosol. hydroxycinnamoyl-CoA:anthocyanidin 3,5-diglucoside 5-O-glucoside-6-O-hydroxycinnamoyltransferase, encoded by BE10_RS03480.
- Kievitone hydrate <-> H2O + Kievitone in the cytosol. Kievitone-hydrate hydro-lyase, encoded by BE10_RS16215.
- 4-Methylumbelliferyl acetate + H2O <-> Acetate + H+ + Hymecromone in the cytosol. 4-Methylumbelliferyl-acetate acylhydrolase, encoded by WP_000801803.1 or BE10_RS21965.
- anthranilate + Malonyl-CoA <-> CoA + N-Malonylanthranilate in the cytosol. Malonyl-CoA:anthranilate N-malonyltransferase, encoded by WP_001186649.1 or BE10_RS23680.
- NAD+ + (R)-Mandelate <-> Benzoylformate + H+ + NADH in the cytosol. (R)-mandelate:NAD+ 2-oxidoreductase, encoded by BE10_RS05410 or WP_000799956.1.
- H+ + Orsellinate <-> CO2 + Orcinol in the cytosol. Orsellinate carboxy-lyase, encoded by WP_000863205.1.
- O2 + Quercetin <-> 2-Protocatechoylphloroglucinolcarboxylate + carbon monoxide in the cytosol. quercetin:oxygen 2,3-oxidoreductase (decyclizing), encoded by WP_000639806.1.
- H2O + NAD+ + (R)-(+)-Citronellal <-> Citronellate + 2 H+ + NADH in the cytosol. (R)-(+)-Citronellal:NAD+ Oxidoreductase, encoded by WP_000799956.1 or BE10_RS05410.
- H2O + NAD+ + (S)-3,7-Dimethyloct-6-enal <-> Citronellate + 2 H+ + NADH in the cytosol. (S)-(-)-Citronellal:NAD+ Oxidoreductase, encoded by BE10_RS05410 or WP_000799956.1.
- NADP+ + Thiomorpholine 3-carboxylate <-> 3,4-Dehydrothiomorpholine-3-carboxylate + H+ + NADPH in the cytosol. thiomorpholine-3-carboxylate:NADP+ 5,6-oxidoreductase, encoded by WP_001028088.1 or BE10_RS19580.
- NAD+ + Thiomorpholine 3-carboxylate <-> 3,4-Dehydrothiomorpholine-3-carboxylate + H+ + NADH in the cytosol. thiomorpholine-3-carboxylate:NAD+ 5,6-oxidoreductase, encoded by BE10_RS19580 or WP_001028088.1.
- Violaxanthin <-> Neoxanthin in the cytosol. violaxanthin-neoxanthin isomerase (epoxide-opening), encoded by BE10_RS24480 or BE10_RS20710.
- 9-cis-Neoxanthin <-> 9-cis-Violaxanthin in the cytosol. violaxanthin-neoxanthin isomerase (epoxide-opening), encoded by BE10_RS20710 or BE10_RS24480.

Genes: BE10_RS08205, WP_000816232.1, BE10_RS11035, BE10_RS03480, BE10_RS16215, WP_000801803.1, BE10_RS21965, WP_001186649.1, BE10_RS23680, BE10_RS23820, WP_000805473.1, BE10_RS05410, WP_000799956.1, WP_000863205.1, WP_000639806.1, WP_000098902.1, BE10_RS14350, WP_001028088.1, BE10_RS19580, BE10_RS24480, BE10_RS20710